Polyketide sugar unit biosynthesis in Candidatus Kinetoplastibacterium desouzaii TCC079E
Subsystem of Path2Models BMID000000142803, a genome-scale metabolic model of Candidatus Kinetoplastibacterium desouzaii TCC079E. It holds 3 reactions and 3 genes.
The model assigns no subsystems; reactions are grouped by the KEGG pathway of their KEGG reaction, so a group may be only a fragment of its pathway. Arrows are two-way because the pipeline did not curate directions.

1. dTDP-6-deoxy-L-talose:NADP+ 4-oxidoreductase (MNXR19172_i), EC 1.1.1.133, 1.1.1.134
   H(+) + dTDP-4-dehydro-6-deoxy-L-mannose(2-) + NADPH <-> NADP(+) + dTDP-6-deoxy-beta-L-mannose  (intracellular)
   Genes: CDSE_0377

2. dTDP-4-dehydro-6-deoxy-D-glucose 3,5-epimerase (MNXR20325_i), EC 5.1.3.13
   dTDP-4-dehydro-6-deoxy-L-mannose(2-) <-> dTDP-4-dehydro-6-deoxy-alpha-D-glucose  (intracellular)
   Genes: CDSE_0376

3. dTDPglucose 4,6-hydro-lyase (MNXR5009_i), EC 4.2.1.46
   H2O + dTDP-4-dehydro-6-deoxy-alpha-D-glucose <-> dTDP-alpha-D-glucose  (intracellular)
   Genes: CDSE_0378